De Novo Triacylglycerol Biosynthesis TG(15:0/20:2(11Z,14Z)/24:1(15Z)) (SMP0089028, PW090047)

Organism: Rattus norvegicus
Category: Metabolite Pathway / Metabolic

Description
A triglyceride (TG, triacylglycerol, TAG, or triacylglyceride) is an ester derived from glycerol and three fatty acids. Triglycerides are the main constituents of body fat in humans and other animals, as well as vegetable fat. They are also present in the blood to enable the bidirectional transference of adipose fat and blood glucose from the liver, and are a major component of human skin oils (Wikipedia). De novo biosynthesis of triglycerides is also known as the phosphatidic acid pathway, and it is mainly associated with the liver and adipose tissue. All membrane-localized enzymes are coloured dark green in the image. First, dihydroxyacetone phosphate (or glycerone phosphate) from glycolysis is used by the cytosolic enzyme glycerol-3-phosphate dehydrogenase [NAD(+)] to synthesize sn-glycerol 3-phosphate. Second, the mitochondrial outer membrane enzyme glycerol-3-phosphate acyltransferase esterifies an acyl-group to the sn-1 position of sn-glycerol 3-phosphate to form 1-acyl-sn-glycerol 3-phosphate (lysophosphatidic acid or LPA). The next three steps are localized to the endoplasmic reticulum membrane. The enzyme 1-acyl-sn-glycerol-3-phosphate acyltransferase converts LPA into phosphatidic acid (1,2-diacyl-sn-glycerol 3-phosphate) by esterifying an acyl-group to the sn-2 position of the glycerol backbone. Next, magnesium-dependent phosphatidate phosphatase catalyzes the conversion of phosphatidic acid into diacylglycerol. Last, the enzyme diacylglycerol O-acyltransferase synthesizes triacylglycerol from diacylglycerol and a fatty acyl-CoA.

Proteins
Glycerol-3-phosphate dehydrogenase [NAD(+)] (Gpd1l, D3ZAP9); Glycerol-3-phosphate acyltransferase 2, mitochondrial (Gpat2, D3ZI76); 1-acylglycerol-3-phosphate O-acyltransferase 1; Lipin 2; Diacylglycerol O-acyltransferase 1 (Dgat1, Q9ERM3)

Metabolites
Coenzyme A; DG(15:0/20:2(11Z,14Z)/0:0); Dihydroxyacetone phosphate; Eicosadienoyl-CoA; Glycerol 3-phosphate; Hydrogen Ion; LPA(15:0/0:0); NAD; NADH; Nervonoyl-CoA; PA(15:0/20:2(11Z,14Z)); Pentadecanoyl-CoA; Phosphate; TG(15:0/20:2(11Z,14Z)/24:1(15Z)); Water

Steps
1. NADH + Dihydroxyacetone phosphate + Hydrogen Ion => NAD + Glycerol 3-phosphate; catalysed by Glycerol-3-phosphate dehydrogenase [NAD(+)], cytoplasmic (Gpd1l)
2. Pentadecanoyl-CoA + Glycerol 3-phosphate => Coenzyme A + LPA(15:0/0:0); catalysed by Glycerol-3-phosphate acyltransferase 2, mitochondrial (Gpat2)
3. Transport: LPA(15:0/0:0) [Mitochondrial Outer Membrane] => LPA(15:0/0:0) [Endoplasmic Reticulum Membrane]
4. LPA(15:0/0:0) + Eicosadienoyl-CoA => Coenzyme A + PA(15:0/20:2(11Z,14Z)); catalysed by 1-acylglycerol-3-phosphate O-acyltransferase 1
5. Water + PA(15:0/20:2(11Z,14Z)) => DG(15:0/20:2(11Z,14Z)/0:0) + Phosphate; catalysed by Lipin 2
6. Nervonoyl-CoA + DG(15:0/20:2(11Z,14Z)/0:0) => Coenzyme A + TG(15:0/20:2(11Z,14Z)/24:1(15Z)); catalysed by Diacylglycerol O-acyltransferase (Dgat1)

Linked pathways
Glycolysis via Dihydroxyacetone phosphate

References
PMID 15057822, PMID 22673903